A KEGG organism pathway
Organism: Nonlabens sp. MIC269 (Prokaryotes > Bacteria > Bacteroidota > Nonlabens)
Derived from the reference map by orthology, which does not show that the pathway is active here.

Reaction sequence 1:
Step 1: L-Tryptophan => L-Formylkynurenine. L-Tryptophan + Oxygen <=> L-Formylkynurenine (R00678, EC 1.13.11.11). Catalysed by tryptophan 2,3-dioxygenase: AAT17_05935.
Step 2: L-Formylkynurenine => L-Kynurenine. L-Formylkynurenine + H2O <=> Formate + L-Kynurenine (R01959, EC 3.5.1.9). Catalysed by arylformamidase: AAT17_08145.
Step 3: L-Kynurenine => 3-Hydroxy-L-kynurenine. L-Kynurenine + Oxygen + NADPH + H+ <=> 3-Hydroxy-L-kynurenine + NADP+ + H2O (R01960, EC 1.14.13.9). Catalysed by kynurenine 3-monooxygenase: AAT17_05190.
Step 4: 3-Hydroxy-L-kynurenine => 3-Hydroxyanthranilate. 3-Hydroxy-L-kynurenine + H2O <=> 3-Hydroxyanthranilate + L-Alanine (R02668, EC 3.7.1.3). Catalysed by kynureninase: AAT17_05185.
Step 5: 3-Hydroxyanthranilate => 2-Amino-3-carboxymuconate semialdehyde. 3-Hydroxyanthranilate + Oxygen <=> 2-Amino-3-carboxymuconate semialdehyde (R02665, EC 1.13.11.6). Catalysed by 3-hydroxyanthranilate 3,4-dioxygenase: AAT17_08425.
Step 6: 2-Amino-3-carboxymuconate semialdehyde => 2-Aminomuconate semialdehyde. 2-Amino-3-carboxymuconate semialdehyde <=> 2-Aminomuconate semialdehyde + CO2 (R04323, EC 4.1.1.45). Catalysed by aminocarboxymuconate-semialdehyde decarboxylase: AAT17_09490.
Step 7: 2-Aminomuconate semialdehyde => 2-Aminomuconate. 2-Aminomuconate semialdehyde + NAD+ + H2O <=> 2-Aminomuconate + H+ + NADH (R03889, EC 1.2.1.32). Catalysed by aminomuconate-semialdehyde/2-hydroxymuconate-6-semialdehyde dehydrogenase: AAT17_09460.

Further reactions:
3-Hydroxyanthranilate => Cinnavalininate. 2 3-Hydroxyanthranilate + 4 Oxygen <=> Cinnavalininate + 2 Superoxide + 2 Hydrogen peroxide + 2 H+ (R02670, EC 1.11.1.21). Catalysed by catalase-peroxidase: AAT17_00895, AAT17_11225.
Indole-3-acetaldehyde => Indole-3-acetate. Indole-3-acetaldehyde + NAD+ + H2O <=> Indole-3-acetate + NADH + H+ (R02678, EC 1.2.1.3). Catalysed by aldehyde dehydrogenase (NAD+): AAT17_00485, AAT17_04780.
(Indol-3-yl)acetamide => Indole-3-acetate. (Indol-3-yl)acetamide + H2O <=> Indole-3-acetate + Ammonia (R03096, EC 3.5.1.4). Catalysed by amidase: AAT17_10455.
3-Indoleacetonitrile => Indole-3-acetate. 3-Indoleacetonitrile + 2 H2O <=> Indole-3-acetate + Ammonia (R03093, EC 3.5.5.1). Catalysed by nitrilase: AAT17_09100.
L-Formylkynurenine => Formylanthranilate. L-Formylkynurenine + H2O <=> Formylanthranilate + L-Alanine (R03936, EC 3.7.1.3). Catalysed by kynureninase: AAT17_05185.
Formylanthranilate => Anthranilate. Formylanthranilate + H2O <=> Formate + Anthranilate (R00988, EC 3.5.1.9). Catalysed by arylformamidase: AAT17_08145.
L-Kynurenine => Anthranilate. L-Kynurenine + H2O <=> Anthranilate + L-Alanine (R00987, EC 3.7.1.3). Catalysed by kynureninase: AAT17_05185.
2-Oxoadipate => Glutaryl-CoA. 2-Oxoadipate + CoA + NAD+ <=> Glutaryl-CoA + CO2 + NADH + H+ (R01933, EC 1.2.1.-). Catalysed by dihydrolipoyl dehydrogenase: AAT17_02005, AAT17_10295; 2-oxoglutarate dehydrogenase E2 component (dihydrolipoamide succinyltransferase): AAT17_06405, AAT17_09875, AAT17_10555.
Glutaryl-CoA => Crotonoyl-CoA. Glutaryl-CoA + Electron-transferring flavoprotein <=> Crotonoyl-CoA + Reduced electron-transferring flavoprotein + CO2 (R02488, EC 1.3.8.6). Catalysed by glutaryl-CoA dehydrogenase: AAT17_05675.
Acetoacetyl-CoA => Acetyl-CoA. 2 Acetyl-CoA <=> CoA + Acetoacetyl-CoA (R00238, EC 2.3.1.9). Catalysed by acetyl-CoA C-acetyltransferase: AAT17_12430.
2-Aminomuconate => gamma-Oxalocrotonate. 2-Aminomuconate + H2O <=> gamma-Oxalocrotonate + Ammonia (R03887, EC 3.5.99.5). Catalysed by 2-aminomuconate deaminase: AAT17_05195.
5-Hydroxy-N-formylkynurenine => 5-Hydroxykynurenine. 5-Hydroxy-N-formylkynurenine + H2O <=> 5-Hydroxykynurenine + Formate (R04911, EC 3.5.1.9). Catalysed by arylformamidase: AAT17_08145.
5-Hydroxyindoleacetaldehyde => 5-Hydroxyindoleacetate. 5-Hydroxyindoleacetaldehyde + NAD+ + H2O <=> 5-Hydroxyindoleacetate + H+ + NADH (R04903, EC 1.2.1.3). Catalysed by aldehyde dehydrogenase (NAD+): AAT17_00485, AAT17_04780.

Name of this pathway: Tryptophan metabolism - Nonlabens sp. MIC269
KEGG pathway nom00380
Class: Metabolism > Amino acid metabolism

Modules complete in this genome:
Tryptophan metabolism, tryptophan => kynurenine => 2-aminomuconate (M00038)
NAD biosynthesis, tryptophan => quinolinate => NAD (M00912)
